Exchange/demand reaction in Streptococcus mutans TCI 228
Subsystem of AGORA2 Streptococcus mutans TCI 228, a genome-scale metabolic model of Streptococcus mutans TCI 228, version 2.01. It holds 166 reactions and 117 genes.

- ATP + Water -> ADP + proton + hydrogenphosphate in the cytosol. Demand for ATP, Cytosolic, no gene assigned.
- -> DNA replication in the cytosol. DNA replication, encoded by KAG_RS0105295 and KAG_RS0102570 and (WP_019318811.1 or KAG_RS0104380) and unknown gene and KAG_RS0106605 and (KAG_RS0104895 or WP_018110199.1) and KAG_RS0100005 and KAG_RS0102740 and (KAG_RS0103570 or WP_029208258.1) and (KAG_RS0105600 or WP_002263167.1) and unknown gene and KAG_RS0107290 and KAG_RS0102060 and KAG_RS0106750 and KAG_RS0107525 and KAG_RS0100010 and KAG_RS0108290 and KAG_RS0106900 and KAG_RS0105225 and KAG_RS0105145 and (I6L88_RS00115 or KAG_RS0108095 or I6L88_RS00510) and KAG_RS0107530 and KAG_RS0105285.
- -> Protein biosynthesis in the cytosol. Protein biosynthesis, encoded by KAG_RS0108735 and KAG_RS0109315 and KAG_RS0108755 and KAG_RS0102435 and KAG_RS0104185 and KAG_RS0104960 and KAG_RS0108740 and KAG_RS0108090 and KAG_RS0108700 and KAG_RS0107115 and KAG_RS0100750 and KAG_RS0108200 and KAG_RS0108670 and unknown gene and KAG_RS0107905 and unknown gene and KAG_RS0108730 and KAG_RS0103790 and KAG_RS0101515 and KAG_RS0108615 and unknown gene and KAG_RS0109135 and KAG_RS0101510 and KAG_RS0108765 and KAG_RS0109155 and KAG_RS0108710 and KAG_RS0103555 and (KAG_RS0107915 or KAG_RS0109150) and KAG_RS0100755 and KAG_RS0108745 and KAG_RS0106590 and KAG_RS0108660 and KAG_RS0107725 and KAG_RS0102850 and KAG_RS0101905 and KAG_RS0108100 and (KAG_RS0107035 or KAG_RS0108420 or KAG_RS0109170) and KAG_RS0103360 and KAG_RS0103700 and KAG_RS0108750 and KAG_RS0104190 and KAG_RS0103050 and KAG_RS0108680 and KAG_RS0100055 and KAG_RS0105700 and KAG_RS0108395 and KAG_RS0105650 and KAG_RS0103055 and KAG_RS0107900 and KAG_RS0108780 and KAG_RS0107910 and KAG_RS0108725 and KAG_RS0108715 and KAG_RS0108770 and KAG_RS0103710 and KAG_RS0109295 and KAG_RS0101420 and KAG_RS0108820 and KAG_RS0108760 and KAG_RS0100675 and KAG_RS0100530 and KAG_RS0108790 and KAG_RS0100695 and KAG_RS0105765 and (fmt or KAG_RS0102065) and KAG_RS0101900 and KAG_RS0107170 and unknown gene and KAG_RS0106920 and KAG_RS0109400 and KAG_RS0109165 and KAG_RS0108720 and KAG_RS0108785 and KAG_RS0108705 and KAG_RS0106600 and KAG_RS0108675 and KAG_RS0101370.
- -> RNA transcription in the cytosol. RNA transcription, encoded by KAG_RS0101795 and KAG_RS0108600 and KAG_RS0108605 and (WP_019318704.1 or KAG_RS0101400) and KAG_RS0108665 and KAG_RS0103575 and (rnc or KAG_RS0106610) and KAG_RS0103805 and KAG_RS0106620 and KAG_RS0106625 and KAG_RS0103935 and unknown genes.
Boundary reactions, cytosol, leaves the system: 2-(Hydroxymethyl)phenol; 4-Hydroxy-benzyl alcohol; 5-deoxyribose; 5-Methylthio-D-ribose; Hydroquinone; teichuronic acid (GlcA + GalNac, 45 repeating unit).
Boundary reactions, cytosol, both ways: 4,5-dihydroxy-2,3-pentanedione; Produced biomass; Peptidoglycan polymer (n-1 subunits).
Boundary reactions, extracellular space, both ways: 4-Aminobenzoate; 7-Aminoclonazepam; chenodeoxycholate; L-cysteate(1-); Acetate; Acetaldehyde; N-acetyl-D-glucosamine; (R)-Acetoin; Adenine; L-alanine; L-alanyl-L-aspartate; L-alanyl-L-glutamine; L-alanyl-L-glutamate; L-alanylglycine; L-alanyl-L-histidine; L-alanyl-L-leucine; L-alanyl-L-threonine; 7-Amino Nitrozepam; L-arabinose; Arbutin; L-arginine; Arsenobetaine; L-aspartate; Biotin; butanesulfonate; benzoate; Benzamide; calcium(2+); Cadmium; cellobiose; L-cysteinylglycine; Chloramphenicol; Choline; Cholate; Choline sulfate; Citrate; Chloride; Carbon dioxide; Co2+; L-Carnitine; crotonobetaine; Cu2+; L-cysteine; Clonazepam; deoxycholic acid; Gemcitabine; 2,2-Difluorodeoxyuridine; glycochenodeoxycholate; Diacetyl; ethanesulfonate; Ethanol; Fe2+; Fe3+; Ferrichrome; Folate; Formate; D-Fructose; D-Galactose; galactitol; D-Glucosamine; gamma-butyrobetaine; glycocholate; D-glucose; L-glutamine; L-glutamate; Glycine; Glycyl-L-asparagine; Glycyl-L-aspartate; glycine betaine; Gly-Cys; Glycyl-L-glutamine; Glycyl-L-glutamate; Glycylleucine; Glycyl-L-methionine; Glycylphenylalanine; Glycylproline; Glycyl-L-tyrosine; Guanine; proton; Water; Hydrogen sulfide; hexanesulfonate; Hg2+; L-histidine; L-isoleucine; Chicory inulin; Isethionic acid; potassium; Kestose (2 fru, 1 glc inulin-type fructo-oligosaccharide); Kestopentaose (4 fru, 1 glc inulin-type fructo-oligosaccharide); Kestotetraose (3 fru, 1 glc inulin-type fructo-oligosaccharide); L-lactate; Lactose; L-leucine; L-lysine; Maltose; Maltohexaose; maltotriose; D-Mannose; mannotriose (beta-1,4); Melibiose; D-Methionine; L-methionine; L-methionyl-L-alanine; L-methionine-R-sulfoxide; L-Methionine Sulfoxide; magnesium; Mn2+; D-Mannitol; 3-(n-Morpholino)Propanesulfonic Acid; Menaquinone 7; methanesulfonate; Nicotinate; Nicotinamide; Nitrosochloramphenicol; Ammonium; NMN; Nitrazepam, Benzalin, Neozepam; O2; Lead; L-phenylalanine; Protoheme; hydrogenphosphate; (R)-Pantothenate; L-proline; Putrescine; Pyridoxamine; Raffinose; Riboflavin; Salicin; D-glucitol; L-serine; sulfate; Spermidine; starch, structure 1 (1,6-{7[1,4-Glc], 4[1,4-Glc]}); starch, structure 2 (1,6-{2[1,4-Glc], [1,4-Glc]}); Stachyose; Succinate; Sucrose; sulfoacetate; Taurine; taurocholate; taurochenodeoxycholate; Taurodeoxycholic acid; Thiamin; L-threonine; Trehalose; L-tryptophan; L-tyrosine; uracil.
Boundary reactions, extracellular space, both ways: L-valine; xylitol; Zinc.

Genes: KAG_RS0105295, KAG_RS0102570, WP_019318811.1, KAG_RS0104380, KAG_RS0106605, KAG_RS0104895, WP_018110199.1, KAG_RS0100005, KAG_RS0102740, KAG_RS0103570, WP_029208258.1, KAG_RS0105600, WP_002263167.1, KAG_RS0107290, KAG_RS0102060, KAG_RS0106750, KAG_RS0107525, KAG_RS0100010, KAG_RS0108290, KAG_RS0106900, KAG_RS0105225, KAG_RS0105145, I6L88_RS00115, KAG_RS0108095, I6L88_RS00510, KAG_RS0107530, KAG_RS0105285, KAG_RS0108735, KAG_RS0109315, KAG_RS0108755, KAG_RS0102435, KAG_RS0104185, KAG_RS0104960, KAG_RS0108740, KAG_RS0108090, KAG_RS0108700, KAG_RS0107115, KAG_RS0100750, KAG_RS0108200, KAG_RS0108670, KAG_RS0107905, KAG_RS0108730, KAG_RS0103790, KAG_RS0101515, KAG_RS0108615, KAG_RS0109135, KAG_RS0101510, KAG_RS0108765, KAG_RS0109155, KAG_RS0108710, KAG_RS0103555, KAG_RS0107915, KAG_RS0109150, KAG_RS0100755, KAG_RS0108745, KAG_RS0106590, KAG_RS0108660, KAG_RS0107725, KAG_RS0102850, KAG_RS0101905, KAG_RS0108100, KAG_RS0107035, KAG_RS0108420, KAG_RS0109170, KAG_RS0103360, KAG_RS0103700, KAG_RS0108750, KAG_RS0104190, KAG_RS0103050, KAG_RS0108680, KAG_RS0100055, KAG_RS0105700, KAG_RS0108395, KAG_RS0105650, KAG_RS0103055, KAG_RS0107900, KAG_RS0108780, KAG_RS0107910, KAG_RS0108725, KAG_RS0108715, KAG_RS0108770, KAG_RS0103710, KAG_RS0109295, KAG_RS0101420, KAG_RS0108820, KAG_RS0108760, KAG_RS0100675, KAG_RS0100530, KAG_RS0108790, KAG_RS0100695, KAG_RS0105765, fmt, KAG_RS0102065, KAG_RS0101900, KAG_RS0107170, KAG_RS0106920, KAG_RS0109400, KAG_RS0109165, KAG_RS0108720, KAG_RS0108785, KAG_RS0108705, KAG_RS0106600, KAG_RS0108675, KAG_RS0101370, KAG_RS0101795, KAG_RS0108600, KAG_RS0108605, WP_019318704.1, KAG_RS0101400, KAG_RS0108665, KAG_RS0103575, rnc, KAG_RS0106610, KAG_RS0103805, KAG_RS0106620, KAG_RS0106625, KAG_RS0103935